# Protein processing in endoplasmic reticulum - Xylella fastidiosa subsp. sandyi Ann-1
KEGG pathway xfs04141
Organism: Xylella fastidiosa subsp. sandyi Ann-1 (Prokaryotes > Bacteria > other Gammaproteobacteria > Xylella)
Genes are placed on KEGG's reference pathway by orthology. The organism may not use every step.
Class: Genetic Information Processing > Folding, sorting and degradation

The endoplasmic reticulum (ER) is a subcellular organelle where proteins are folded with the help of lumenal chaperones. Newly synthesized peptides enter the ER via the sec61 pore and are glycosylated. Correctly folded proteins are packaged into transport vesicles that shuttle them to the Golgi complex. Misfolded proteins are retained within the ER lumen in complex with molecular chaperones. Proteins that are terminally misfolded bind to BiP and are directed toward degradation through the proteasome in a process called ER-associated degradation (ERAD). Accumulation of misfolded proteins in the ER causes ER stress and activates a signaling pathway called the unfolded protein response (UPR). In certain severe situations, however, the protective mechanisms activated by the UPR are not sufficient to restore normal ER function and cells die by apoptosis.

[Genes]
* D934_02430: heat shock protein 90 [K04079]
* D934_05935: heat shock protein [K13993]
